Valine, leucine and isoleucine degradation in Carica papaya
Subsystem of Carica_papaya_SEED_model (dengxiao01/model_contorl), a genome-scale metabolic model of Carica papaya. It holds 9 reactions and 2 genes.
The model file names no subsystems; reactions are grouped by the subsystem or pathway that their identifiers have in BiGG, VMH, KEGG or MetaCyc, so a group may be only a fragment of its pathway.

reaction | equation | compartment | EC | gene rule | PMID
Isoleucine transaminase | 2-Oxoglutarate + L-Isoleucine <=> L-Glutamate + 3MOP | cytosol_0 | 2.6.1.42 | evm.model.supercontig_129.58 or evm.model.supercontig_160.23 | -
branched chain amino acid transaminase | 2-Oxoglutarate + L-Leucine <=> L-Glutamate + 4MOP | cytosol_0 | 2.6.1.42, 2.6.1.6, 2.6.1.67 | evm.model.supercontig_129.58 or evm.model.supercontig_160.23 | -
Valine transaminase | 2-Oxoglutarate + L-Valine <=> L-Glutamate + 3-Methyl-2-oxobutanoate | cytosol_0 | 2.6.1.42, 2.6.1.6 | evm.model.supercontig_129.58 or evm.model.supercontig_160.23 | -
Isoleucine transaminase d0 | 2-Oxoglutarate + L-Isoleucine <=> L-Glutamate + 3MOP | stroma_0 | 2.6.1.42 | evm.model.supercontig_129.58 or evm.model.supercontig_160.23 | -
branched chain amino acid transaminase d0 | 2-Oxoglutarate + L-Leucine <=> L-Glutamate + 4MOP | stroma_0 | 2.6.1.42, 2.6.1.6, 2.6.1.67 | evm.model.supercontig_129.58 or evm.model.supercontig_160.23 | -
Valine transaminase d0 | 2-Oxoglutarate + L-Valine <=> L-Glutamate + 3-Methyl-2-oxobutanoate | stroma_0 | 2.6.1.42, 2.6.1.6 | evm.model.supercontig_129.58 or evm.model.supercontig_160.23 | -
Isoleucine transaminase m0 | 2-Oxoglutarate + L-Isoleucine <=> L-Glutamate + 3MOP | mitochondria_0 | 2.6.1.42 | evm.model.supercontig_129.58 or evm.model.supercontig_160.23 | -
branched chain amino acid transaminase m0 | 2-Oxoglutarate + L-Leucine <=> L-Glutamate + 4MOP | mitochondria_0 | 2.6.1.42, 2.6.1.6, 2.6.1.67 | evm.model.supercontig_129.58 or evm.model.supercontig_160.23 | -
Valine transaminase m0 | 2-Oxoglutarate + L-Valine <=> L-Glutamate + 3-Methyl-2-oxobutanoate | mitochondria_0 | 2.6.1.42, 2.6.1.6 | evm.model.supercontig_129.58 or evm.model.supercontig_160.23 | -